One subsystem of Arnold2014_WT_Cntl_Loopless_100220 (HAHerrmann/FluxSamplingCol0Fum2), a genome-scale metabolic model of Arabidopsis thaliana: 3 reactions and 6 genes.

1. PGA dehydrogenase, EC 1.1.1.95
   NAD+ + 3-Phosphoglycerate ⇌ H+, proton + 3-Phosphohydroxypyruvate + NADH  (chloroplast)
   Genes: AT3G19480 or EDA9 [AT4G34200] or PGDH [AT1G17745]

2. PSer aminotransferase, EC 2.6.1.52
   3-Phosphohydroxypyruvate + Glutamate → alpha-Ketoglutarate, 2-Oxoglutarate + O-Phosphoserine  (chloroplast)
   Genes: PSAT [AT4G35630] or AT2G17630

3. PSer phosphatase, EC 3.1.3.3
   O-Phosphoserine + H2O, water → Orthophosphate + Serine  (chloroplast)
   Genes: PSP [AT1G18640]

Subsystem: serine synthesis